Pathway: Metabolic pathways - Anaerococcus vaginalis (part 3 of 3)
KEGG pathway avg01100
Organism: Anaerococcus vaginalis (Prokaryotes > Bacteria > other Bacillota > Anaerococcus)
Genes are placed on KEGG's reference pathway by orthology. The organism may not use every step.

## Further reactions
* D-Fructose <=> D-Fructose 1-phosphate. Protein N(pi)-phospho-L-histidine + D-Fructose <=> Protein histidine + D-Fructose 1-phosphate (R03232, EC 2.7.1.202). Catalysed by fructose PTS system EIIA component: I6H45_00755; fructose PTS system EIIB component: I6H45_00760; fructose PTS system EIIBC or EIIC component: I6H45_00765.
* beta-D-Glucose <=> beta-D-Glucose 6-phosphate. ATP + beta-D-Glucose <=> ADP + beta-D-Glucose 6-phosphate (R01600, EC 2.7.1.2). Catalysed by glucokinase: I6H45_04580.
* alpha-D-Glucose 6-phosphate <=> alpha-D-Glucose. Protein N(pi)-phospho-L-histidine + D-Glucose <=> Protein histidine + alpha-D-Glucose 6-phosphate (R02738, EC 2.7.1.199). Catalysed by sugar PTS system EIIA component: I6H45_05965; glucose PTS system EIICB or EIICBA component: I6H45_08015.
* Cytidine <=> Uridine. Cytidine + H2O <=> Uridine + Ammonia (R01878, EC 3.5.4.5). Catalysed by cytidine deaminase: cdd (I6H45_07210).
* Cytidine <=> Cytosine. Cytidine + Orthophosphate <=> Cytosine + alpha-D-Ribose 1-phosphate (R02296, EC 2.4.2.2). Catalysed by pyrimidine-nucleoside phosphorylase: I6H45_07600.
* CMP <=> Cytidine. ATP + Cytidine <=> ADP + CMP (R00513, EC 2.7.1.48). Catalysed by uridine kinase: I6H45_04575, udk (I6H45_06460).
* CMP <=> Cytidine. UTP + Cytidine <=> UDP + CMP (R00516). Catalysed by uridine kinase: I6H45_04575, udk.
* CMP <=> Cytidine. GTP + Cytidine <=> GDP + CMP (R00517, EC 2.7.1.48). Catalysed by uridine kinase: I6H45_04575, udk.
* CMP <=> Cytidine. dATP + Cytidine <=> dADP + CMP (R01548). Catalysed by uridine kinase: I6H45_04575, udk.
* CMP <=> Cytidine. dGTP + Cytidine <=> dGDP + CMP (R02091). Catalysed by uridine kinase: I6H45_04575, udk.
* CMP <=> Cytidine. dCTP + Cytidine <=> dCDP + CMP (R02371). Catalysed by uridine kinase: I6H45_04575, udk.
* CMP <=> Cytidine. dUTP + Cytidine <=> dUDP + CMP (R02372). Catalysed by uridine kinase: I6H45_04575, udk.
* CDP <=> CMP. ATP + CMP <=> ADP + CDP (R00512, EC 2.7.4.25). Catalysed by CMP/dCMP kinase: I6H45_05280.
* dUDP <=> dUMP. ATP + dUMP <=> ADP + dUDP (R02098, EC 2.7.4.9). Catalysed by dTMP kinase: I6H45_05535.
* dUMP <=> dCMP. dCMP + H2O <=> dUMP + Ammonia (R01663, EC 3.5.4.12). Catalysed by dCMP deaminase: I6H45_01620.
* dUTP <=> UTP. UTP + Formate <=> dUTP + CO2 + H2O (R11635, EC 1.1.98.6). Catalysed by ribonucleoside-triphosphate reductase (formate): nrdD.
* CTP <=> dCTP. CTP + Formate <=> dCTP + CO2 + H2O (R11636, EC 1.1.98.6). Catalysed by ribonucleoside-triphosphate reductase (formate): nrdD.
* L-Serine <=> Dehydroalanine. L-Serine <=> Dehydroalanine + H2O (R00590, EC 4.3.1.17). Catalysed by L-serine dehydratase: sdaAB, sdaAA.
* Hydroxyproline <=> L-1-Pyrroline-3-hydroxy-5-carboxylate. Hydroxyproline + NAD+ <=> L-1-Pyrroline-3-hydroxy-5-carboxylate + NADH + H+ (R03291, EC 1.5.1.2). Catalysed by pyrroline-5-carboxylate reductase: proC.
* Hydroxyproline <=> L-1-Pyrroline-3-hydroxy-5-carboxylate. Hydroxyproline + NADP+ <=> L-1-Pyrroline-3-hydroxy-5-carboxylate + NADPH + H+ (R03293, EC 1.5.1.2). Catalysed by pyrroline-5-carboxylate reductase: proC.
* alpha-D-Ribose 1-phosphate <=> D-Ribose 5-phosphate (R01057, EC 5.4.2.2). Catalysed by phosphoglucomutase: I6H45_04460.
* UMP <=> Uracil. UMP + Diphosphate <=> Uracil + 5-Phospho-alpha-D-ribose 1-diphosphate (R00966, EC 2.4.2.9). Catalysed by uracil phosphoribosyltransferase: upp (I6H45_05910).
* UMP <=> Uridine. UTP + Uridine <=> UDP + UMP (R00967). Catalysed by uridine kinase: I6H45_04575, udk.
* UMP <=> Uridine. GTP + Uridine <=> GDP + UMP (R00968, EC 2.7.1.48). Catalysed by uridine kinase: I6H45_04575, udk.
* UMP <=> Uridine. ITP + Uridine <=> IDP + UMP (R00970). Catalysed by uridine kinase: I6H45_04575, udk.
* UMP <=> Uridine. dGTP + Uridine <=> dGDP + UMP (R01880). Catalysed by uridine kinase: I6H45_04575, udk.
* UMP <=> Uridine. dTTP + Uridine <=> dTDP + UMP (R02097). Catalysed by uridine kinase: I6H45_04575, udk.
* UMP <=> Uridine. dCTP + Uridine <=> dCDP + UMP (R02327). Catalysed by uridine kinase: I6H45_04575, udk.
* UMP <=> Uridine. dUTP + Uridine <=> dUDP + UMP (R02332). Catalysed by uridine kinase: I6H45_04575, udk.
* Thiamin diphosphate <=> Thiamin monophosphate. Thiamin diphosphate + H2O <=> Thiamin monophosphate + Orthophosphate (R00615, EC 3.6.1.-). Catalysed by ribosome biogenesis GTPase / thiamine phosphate phosphatase: rsgA.
* Thiamin diphosphate <=> Thiamin triphosphate. Thiamin diphosphate + ADP <=> Thiamin triphosphate + AMP (R11319, EC 2.7.4.3). Catalysed by adenylate kinase: I6H45_01780.
* 2-Polyprenyl-6-methoxy-1,4-benzoquinone <=> 2-Polyprenyl-3-methyl-6-methoxy-1,4-benzoquinone. 2-Polyprenyl-6-methoxy-1,4-benzoquinone + S-Adenosyl-L-methionine <=> 2-Polyprenyl-3-methyl-6-methoxy-1,4-benzoquinone + S-Adenosyl-L-homocysteine (R08774). Catalysed by demethylmenaquinone methyltransferase / 2-methoxy-6-polyprenyl-1,4-benzoquinol methylase: I6H45_08085.
* meso-2,6-Diaminoheptanedioate <=> UDP-N-acetylmuramoyl-L-alanyl-gamma-D-glutamyl-meso-2,6-diaminopimelate. ATP + UDP-N-acetylmuramoyl-L-alanyl-D-glutamate + meso-2,6-Diaminoheptanedioate <=> ADP + Orthophosphate + UDP-N-acetylmuramoyl-L-alanyl-gamma-D-glutamyl-meso-2,6-diaminopimelate (R02788, EC 6.3.2.13). Catalysed by UDP-N-acetylmuramoyl-L-alanyl-D-glutamate--2,6-diaminopimelate ligase: I6H45_08005.
* UDP-N-acetylmuramoyl-L-alanyl-gamma-D-glutamyl-meso-2,6-diaminopimelate <=> UDP-N-acetylmuramoyl-L-alanyl-D-glutamyl-6-carboxy-L-lysyl-D-alanyl-D-alanine. ATP + UDP-N-acetylmuramoyl-L-alanyl-gamma-D-glutamyl-meso-2,6-diaminopimelate + D-Alanyl-D-alanine <=> ADP + Orthophosphate + UDP-N-acetylmuramoyl-L-alanyl-D-glutamyl-6-carboxy-L-lysyl-D-alanyl-D-alanine (R04617, EC 6.3.2.10). Catalysed by UDP-N-acetylmuramoyl-tripeptide--D-alanyl-D-alanine ligase: I6H45_07305.
* UDP-N-acetylmuramoyl-L-alanyl-D-glutamyl-6-carboxy-L-lysyl-D-alanyl-D-alanine <=> Undecaprenyl-diphospho-N-acetylmuramoyl-L-alanyl-D-glutamyl-meso-2,6-diaminopimeloyl-D-alanyl-D-alanine. UDP-N-acetylmuramoyl-L-alanyl-D-glutamyl-6-carboxy-L-lysyl-D-alanyl-D-alanine + di-trans,poly-cis-Undecaprenyl phosphate <=> UMP + Undecaprenyl-diphospho-N-acetylmuramoyl-L-alanyl-D-glutamyl-meso-2,6-diaminopimeloyl-D-alanyl-D-alanine (R05630, EC 2.7.8.13). Catalysed by phospho-N-acetylmuramoyl-pentapeptide-transferase: I6H45_06090.
* Undecaprenyl-diphospho-N-acetylmuramoyl-L-alanyl-D-glutamyl-meso-2,6-diaminopimeloyl-D-alanyl-D-alanine <=> Undecaprenyl-diphospho-N-acetylmuramoyl-(N-acetylglucosamine)-L-alanyl-D-glutamyl-meso-2,6-diaminopimeloyl-D-alanyl-D-alanine. Undecaprenyl-diphospho-N-acetylmuramoyl-L-alanyl-D-glutamyl-meso-2,6-diaminopimeloyl-D-alanyl-D-alanine + UDP-N-acetyl-alpha-D-glucosamine <=> Undecaprenyl-diphospho-N-acetylmuramoyl-(N-acetylglucosamine)-L-alanyl-D-glutamyl-meso-2,6-diaminopimeloyl-D-alanyl-D-alanine + UDP (R05032, EC 2.4.1.227). Catalysed by UDP-N-acetylglucosamine--N-acetylmuramyl-(pentapeptide) pyrophosphoryl-undecaprenol N-acetylglucosamine transferase: murG (I6H45_06080).
* D-Glucuronolactone <=> D-Glucarate. D-Glucuronolactone + NAD+ + 2 H2O <=> D-Glucarate + NADH + H+ (R02957, EC 1.2.1.3). Catalysed by aldehyde dehydrogenase (NAD+): I6H45_05590.
* Indole-3-acetaldehyde <=> Indole-3-acetate. Indole-3-acetaldehyde + NAD+ + H2O <=> Indole-3-acetate + NADH + H+ (R02678, EC 1.2.1.3). Catalysed by aldehyde dehydrogenase (NAD+): I6H45_05590.
* 3-Hydroxyanthranilate <=> Cinnavalininate. 2 3-Hydroxyanthranilate + 4 Oxygen <=> Cinnavalininate + 2 Superoxide + 2 Hydrogen peroxide + 2 H+ (R02670, EC 1.11.1.6). Catalysed by catalase: I6H45_06420.
* Nicotinate D-ribonucleotide <=> Nicotinate. Nicotinate D-ribonucleotide + Diphosphate + ADP + Orthophosphate <=> Nicotinate + 5-Phospho-alpha-D-ribose 1-diphosphate + ATP + H2O + H+ (R01724, EC 6.3.4.21). Catalysed by nicotinate phosphoribosyltransferase: I6H45_00350.
* Nicotinate <=> Nicotinamide. Nicotinamide + H2O <=> Nicotinate + Ammonia (R01268, EC 3.5.1.19). Catalysed by nicotinamidase/pyrazinamidase: I6H45_07505.
* Nicotinate D-ribonucleoside <=> Nicotinate. Nicotinate D-ribonucleoside + Orthophosphate <=> Nicotinate + alpha-D-Ribose 1-phosphate + H+ (R02295, EC 2.4.2.1). Catalysed by purine-nucleoside phosphorylase: deoD.
* NAD+ <=> NADP+. ATP + NAD+ <=> ADP + NADP+ (R00104, EC 2.7.1.23). Catalysed by NAD+ kinase: I6H45_04485.
* NAD+ <=> Nicotinamide. NAD+ + Histone N6-acetyl-L-lysine + H2O <=> Nicotinamide + Histone-L-lysine + O-Acetyl-ADP-ribose + H+ (R10633, EC 2.3.1.286). Catalysed by NAD-dependent protein deacetylase/lipoamidase: I6H45_01360.
* NAD+ <=> Nicotinamide. NAD+ + Protein N6-acetyl-L-lysine + H2O <=> Nicotinamide + Protein lysine + O-Acetyl-ADP-ribose + H+ (R10634, EC 2.3.1.286). Catalysed by NAD-dependent protein deacetylase/lipoamidase: I6H45_01360.
* dGDP <=> dGTP. dGTP + Pyruvate <=> dGDP + Phosphoenolpyruvate (R01858, EC 2.7.1.40). Catalysed by pyruvate kinase: pyk.
* dGDP <=> dGMP. ATP + dGMP <=> ADP + dGDP (R02090, EC 2.7.4.8). Catalysed by guanylate kinase: gmk.
* dCDP <=> dCMP. ATP + dCMP <=> ADP + dCDP (R01665, EC 2.7.4.25). Catalysed by CMP/dCMP kinase: I6H45_05280.
* L-Alanine <=> Pyruvate. L-Alanine + NAD+ + H2O <=> Pyruvate + Ammonia + NADH + H+ (R00396, EC 1.4.1.1). Catalysed by alanine dehydrogenase: ald (I6H45_06995).
* L-Alanine <=> D-Alanine (R00401, EC 5.1.1.1). Catalysed by alanine racemase: alr (I6H45_05020).
* L-Citrulline <=> L-Arginine. L-Arginine + H2O <=> L-Citrulline + Ammonia (R00552, EC 3.5.3.6). Catalysed by arginine deiminase: arcA (I6H45_06615).
* Pyridoxamine phosphate <=> Pyridoxamine. ATP + Pyridoxamine <=> ADP + Pyridoxamine phosphate (R02493, EC 2.7.1.35). Catalysed by pyridoxine kinase: I6H45_01595.
* O-Phospho-L-serine <=> L-Cysteine. O-Phospho-L-serine + Hydrogen sulfide <=> L-Cysteine + Orthophosphate (R07274, EC 2.5.1.47). Catalysed by cysteine synthase: cysK.
* Thymine <=> Thymidine. Thymidine + Orthophosphate <=> Thymine + 2-Deoxy-D-ribose 1-phosphate (R01570, EC 2.4.2.2). Catalysed by pyrimidine-nucleoside phosphorylase: I6H45_07600.
* Thymidine <=> dTMP. ATP + Thymidine <=> ADP + dTMP (R01567, EC 2.7.1.21). Catalysed by thymidine kinase: I6H45_05410.
* Starch <=> Dextrin. Starch <=> Dextrin + Maltose (R02112, EC 3.2.1.1). Catalysed by alpha-amylase: I6H45_01830.
* Maltodextrin <=> Maltose. Maltodextrin + H2O <=> Maltose (R11262, EC 3.2.1.1). Catalysed by alpha-amylase: I6H45_01830.
* Maltose <=> D-Glucose. Amylose + n D-Glucose <=> n Maltose (R05196, EC 2.4.1.25). Catalysed by 4-alpha-glucanotransferase: malQ.
* S-Adenosyl-L-homocysteine <=> S-Inosyl-L-homocysteine. S-Adenosyl-L-homocysteine + H2O <=> S-Inosyl-L-homocysteine + Ammonia (R00193, EC 3.5.4.28). Catalysed by 5-methylthioadenosine/S-adenosylhomocysteine deaminase: I6H45_05030.
* Tetrahydrobiopterin <=> 7,8-Dihydrobiopterin. Tetrahydrobiopterin + NADP+ <=> 7,8-Dihydrobiopterin + NADPH + H+ (R11765, EC 1.5.1.3). Catalysed by dihydrofolate reductase: I6H45_01855.
* N-Acetylneuraminate <=> N-Acetyl-D-mannosamine. N-Acetylneuraminate <=> N-Acetyl-D-mannosamine + Pyruvate (R01811, EC 4.1.3.3). Catalysed by N-acetylneuraminate lyase: I6H45_07535.
* Molybdoenzyme molybdenum cofactor <=> Guanylyl molybdenum cofactor. Molybdoenzyme molybdenum cofactor + GTP <=> Guanylyl molybdenum cofactor + Diphosphate (R11581, EC 2.7.7.77). Catalysed by molybdenum cofactor guanylyltransferase: I6H45_01940.
* Molybdoenzyme molybdenum cofactor <=> Cytidylyl molybdenum cofactor. Molybdoenzyme molybdenum cofactor + CTP <=> Cytidylyl molybdenum cofactor + Diphosphate (R11582, EC 2.7.7.76). Catalysed by molybdenum cofactor cytidylyltransferase: I6H45_07640.
* Propanoate <=> Propanoyl phosphate. ATP + Propanoate <=> ADP + Propanoyl phosphate (R01353, EC 2.7.2.1). Catalysed by acetate kinase: I6H45_03675.
* D-Galactosamine 6-phosphate <=> D-Tagatose 6-phosphate. D-Galactosamine 6-phosphate + H2O <=> D-Tagatose 6-phosphate + Ammonia (R08365, EC 3.5.99.-). Catalysed by D-galactosamine 6-phosphate deaminase/isomerase: I6H45_08450.
* D-Tagatose 6-phosphate <=> D-Tagatose 1,6-bisphosphate. D-Tagatose 6-phosphate + ATP <=> D-Tagatose 1,6-bisphosphate + ADP (R03236, EC 2.7.1.11, 2.7.1.144). Catalysed by 6-phosphofructokinase 1: pfkA; tagatose 6-phosphate kinase: I6H45_08460; ATP-dependent phosphofructokinase / diphosphate-dependent phosphofructokinase: I6H45_01840.
* D-Tagatose 1,6-bisphosphate <=> D-Glyceraldehyde 3-phosphate. D-Tagatose 1,6-bisphosphate <=> Glycerone phosphate + D-Glyceraldehyde 3-phosphate (R01069, EC 4.1.2.40). Catalysed by tagatose 1,6-diphosphate aldolase: I6H45_08455.
* D-Tagatose 6-phosphate <=> D-Tagatose 1,6-bisphosphate. CTP + D-Tagatose 6-phosphate <=> CDP + D-Tagatose 1,6-bisphosphate (R03237, EC 2.7.1.11). Catalysed by 6-phosphofructokinase 1: pfkA.
* D-Tagatose 6-phosphate <=> D-Tagatose 1,6-bisphosphate. UTP + D-Tagatose 6-phosphate <=> UDP + D-Tagatose 1,6-bisphosphate (R03238, EC 2.7.1.11). Catalysed by 6-phosphofructokinase 1: pfkA.
* D-Tagatose 6-phosphate <=> D-Tagatose 1,6-bisphosphate. ITP + D-Tagatose 6-phosphate <=> IDP + D-Tagatose 1,6-bisphosphate (R03239, EC 2.7.1.11). Catalysed by 6-phosphofructokinase 1: pfkA.
* Glycerone <=> Glycerone phosphate. Phosphoenolpyruvate + Glycerone <=> Pyruvate + Glycerone phosphate (R01012, EC 2.7.1.121). Catalysed by phosphoenolpyruvate---glycerone phosphotransferase subunit DhaK: dhaK (I6H45_04285); phosphoenolpyruvate---glycerone phosphotransferase subunit DhaL: dhaL (I6H45_04290); phosphoenolpyruvate---glycerone phosphotransferase subunit DhaM: I6H45_04295.
* 4-Aminobutyraldehyde <=> 4-Aminobutanoate. 4-Aminobutyraldehyde + NADP+ + H2O <=> 4-Aminobutanoate + NADPH + H+ (R01986, EC 1.2.1.3). Catalysed by aldehyde dehydrogenase (NAD+): I6H45_05590.
* 4-Aminobutyraldehyde <=> 4-Aminobutanoate. 4-Aminobutyraldehyde + NAD+ + H2O <=> 4-Aminobutanoate + NADH + H+ (R02549, EC 1.2.1.3). Catalysed by aldehyde dehydrogenase (NAD+): I6H45_05590.
* Putrescine <=> N-Acetylputrescine. Acetyl-CoA + Putrescine <=> CoA + N-Acetylputrescine (R01154, EC 2.3.1.57). Catalysed by diamine N-acetyltransferase: I6H45_06395, I6H45_07115.
* 3'-Phosphoadenylyl sulfate <=> Adenylyl sulfate. 3'-Phosphoadenylyl sulfate + H2O <=> Adenylyl sulfate + Orthophosphate (R00508, EC 3.1.3.7). Catalysed by bifunctional oligoribonuclease and PAP phosphatase NrnA: I6H45_02670.
* sn-Glycerol 3-phosphate <=> Glycerone phosphate. sn-Glycerol 3-phosphate + NAD+ <=> Glycerone phosphate + NADH + H+ (R00842, EC 1.1.1.94). Catalysed by glycerol-3-phosphate dehydrogenase (NAD(P)+): I6H45_04700.
* sn-Glycerol 3-phosphate <=> Glycerone phosphate. sn-Glycerol 3-phosphate + NADP+ <=> Glycerone phosphate + NADPH + H+ (R00844, EC 1.1.1.94). Catalysed by glycerol-3-phosphate dehydrogenase (NAD(P)+): I6H45_04700.
* sn-Glycerol 3-phosphate <=> Glycerol. ATP + Glycerol <=> ADP + sn-Glycerol 3-phosphate (R00847, EC 2.7.1.30). Catalysed by glycerol kinase: glpK (I6H45_01190).
* sn-Glycerol 3-phosphate <=> Glycerone phosphate. sn-Glycerol 3-phosphate + FAD <=> Glycerone phosphate + FADH2 (R00848, EC 1.1.5.3). Catalysed by glycerol-3-phosphate dehydrogenase: I6H45_01195, I6H45_01280.
* sn-Glycerol 3-phosphate <=> 1-Acyl-sn-glycerol 3-phosphate. Acyl phosphate + sn-Glycerol 3-phosphate <=> 1-Acyl-sn-glycerol 3-phosphate + Orthophosphate (R12241, EC 2.3.1.275). Catalysed by acyl phosphate:glycerol-3-phosphate acyltransferase: plsY (I6H45_04695).
* 1,2-Diacyl-sn-glycerol <=> Phosphatidate. ATP + 1,2-Diacyl-sn-glycerol <=> ADP + Phosphatidate (R02240, EC 2.7.1.107). Catalysed by diacylglycerol kinase (ATP): I6H45_07215; diacylglycerol kinase (ATP): I6H45_00430, I6H45_03470.
* 1,2-Diacyl-sn-glycerol <=> 1,2-Diacyl-3-alpha-D-glucosyl-sn-glycerol. UDP-glucose + 1,2-Diacyl-sn-glycerol <=> UDP + 1,2-Diacyl-3-alpha-D-glucosyl-sn-glycerol (R10850, EC 2.4.1.337). Catalysed by 1,2-diacylglycerol 3-alpha-glucosyltransferase: I6H45_00375.
* 1,2-Diacyl-3-alpha-D-glucosyl-sn-glycerol <=> alpha-Kojibiosyldiacylglycerol. UDP-glucose + 1,2-Diacyl-3-alpha-D-glucosyl-sn-glycerol <=> UDP + alpha-Kojibiosyldiacylglycerol (R05164, EC 2.4.1.208). Catalysed by 1,2-diacylglycerol-3-alpha-glucose alpha-1,2-glucosyltransferase: I6H45_00380.
* N-Acetyl-D-glucosamine 6-phosphate <=> D-Glucosamine 6-phosphate. N-Acetyl-D-glucosamine 6-phosphate + H2O <=> D-Glucosamine 6-phosphate + Acetate (R02059, EC 3.5.1.25). Catalysed by N-acetylglucosamine-6-phosphate deacetylase: nagA (I6H45_08495).
* N-Acetyl-D-glucosamine 6-phosphate <=> N-Acetyl-D-mannosamine 6-phosphate (R02087, EC 5.1.3.9). Catalysed by N-acylglucosamine-6-phosphate 2-epimerase: I6H45_07540.
* N-Acetyl-D-glucosamine 6-phosphate <=> N-Acetylmuramic acid 6-phosphate. (R)-Lactate + N-Acetyl-D-glucosamine 6-phosphate <=> N-Acetylmuramic acid 6-phosphate + H2O (R08555, EC 4.2.1.126). Catalysed by N-acetylmuramic acid 6-phosphate etherase: murQ (I6H45_08705).
* CDP-diacylglycerol <=> Phosphatidylglycerophosphate. CDP-diacylglycerol + sn-Glycerol 3-phosphate <=> CMP + Phosphatidylglycerophosphate (R01801, EC 2.7.8.5). Catalysed by CDP-diacylglycerol---glycerol-3-phosphate 3-phosphatidyltransferase: pgsA (I6H45_02705).
* Cardiolipin <=> Phosphatidylglycerol. 2 Phosphatidylglycerol <=> Cardiolipin + Glycerol (R07390, EC 2.7.8.-). Catalysed by cardiolipin synthase A/B: cls (I6H45_01600).
* D-Glucose 6-phosphate <=> D-Glucose. ATP + D-Glucose <=> ADP + D-Glucose 6-phosphate (R00299, EC 2.7.1.2). Catalysed by glucokinase: I6H45_04580.
* D-Glucose 6-phosphate <=> D-Fructose 6-phosphate (R00771, EC 5.3.1.9). Catalysed by glucose-6-phosphate isomerase: I6H45_08380.
* Cys-Gly <=> Glycine + L-Cysteine. Cys-Gly + H2O <=> L-Cysteine + Glycine (R00899, EC 3.4.13.-). Catalysed by dipeptidase D: pepD (I6H45_04415), I6H45_04545, pepD (I6H45_07295).
* R-S-Cysteinylglycine <=> S-Substituted L-cysteine. R-S-Cysteinylglycine + H2O <=> S-Substituted L-cysteine + Glycine (R04951, EC 3.4.13.-). Catalysed by dipeptidase D: pepD, I6H45_04545.
* L-Fuculose 1-phosphate <=> Glycerone phosphate. L-Fuculose 1-phosphate <=> Glycerone phosphate + (S)-Lactaldehyde (R02262, EC 4.1.2.17). Catalysed by L-fuculose-phosphate aldolase: I6H45_08530.
* L-Asparagine <=> L-Aspartate. ATP + L-Aspartate + Ammonia <=> AMP + Diphosphate + L-Asparagine (R00483, EC 6.3.1.1). Catalysed by aspartate--ammonia ligase: I6H45_02325.
* ITP <=> IMP. ITP + H2O <=> IMP + Diphosphate (R00720, EC 3.6.1.66). Catalysed by XTP/dITP diphosphohydrolase: rdgB.
* D-Ribose <=> D-Ribose 5-phosphate. ATP + D-Ribose <=> ADP + D-Ribose 5-phosphate (R01051, EC 2.7.1.15). Catalysed by ribokinase: I6H45_00285.
* ADP-ribose <=> D-Ribose 5-phosphate. ADP-ribose + H2O <=> AMP + D-Ribose 5-phosphate (R01054, EC 3.6.1.13, 3.6.1.-). Catalysed by ADP-ribose diphosphatase: I6H45_05305.
* Butanal <=> Butanoyl-CoA. Butanal + CoA + NAD+ <=> Butanoyl-CoA + NADH + H+ (R01172, EC 1.2.1.10). Catalysed by acetaldehyde dehydrogenase (acetylating): I6H45_07850.
* (R)-S-Lactoylglutathione <=> (R)-Lactate. (R)-S-Lactoylglutathione + H2O <=> Glutathione + (R)-Lactate (R01736, EC 3.1.2.6). Catalysed by hydroxyacylglutathione hydrolase: I6H45_04310, I6H45_04675, gloB (I6H45_05670).
* Imidazole-4-acetaldehyde <=> Imidazole-4-acetate. Imidazole-4-acetaldehyde + NAD+ + H2O <=> Imidazole-4-acetate + NADH + H+ (R04065, EC 1.2.1.3). Catalysed by aldehyde dehydrogenase (NAD+): I6H45_05590.
* Nicotinamide-beta-riboside <=> Nicotinamide. Nicotinamide-beta-riboside + Orthophosphate <=> Nicotinamide + alpha-D-Ribose 1-phosphate (R02294, EC 2.4.2.1). Catalysed by purine-nucleoside phosphorylase: deoD.
* Nicotinamide D-ribonucleotide <=> NAD+. ATP + Nicotinamide D-ribonucleotide <=> Diphosphate + NAD+ (R00137, EC 2.7.7.18). Catalysed by nicotinate-nucleotide adenylyltransferase: nadD.
* Deoxycytidine <=> Deoxyuridine. Deoxycytidine + H2O <=> Deoxyuridine + Ammonia (R02485, EC 3.5.4.5). Catalysed by cytidine deaminase: cdd.
* Deoxyuridine <=> dUMP. ATP + Deoxyuridine <=> ADP + dUMP (R02099, EC 2.7.1.21). Catalysed by thymidine kinase: I6H45_05410.
* Deoxyuridine <=> Uracil. Deoxyuridine + Orthophosphate <=> Uracil + 2-Deoxy-D-ribose 1-phosphate (R02484, EC 2.4.2.2, 2.4.2.1). Catalysed by pyrimidine-nucleoside phosphorylase: I6H45_07600; purine-nucleoside phosphorylase: deoD.
* (R)-S-Lactoylglutathione <=> Methylglyoxal. (R)-S-Lactoylglutathione <=> Glutathione + Methylglyoxal (R02530, EC 4.4.1.5). Catalysed by lactoylglutathione lyase: I6H45_02185.
* Mannitol <=> D-Mannitol 1-phosphate. Protein N(pi)-phospho-L-histidine + Mannitol <=> Protein histidine + D-Mannitol 1-phosphate (R02704, EC 2.7.1.197). Catalysed by mannitol PTS system EIIA component: I6H45_02235.
* beta-D-Fructose 6-phosphate <=> alpha-D-Glucose 6-phosphate. alpha-D-Glucose 6-phosphate <=> beta-D-Fructose 6-phosphate (R02740, EC 5.3.1.9). Catalysed by glucose-6-phosphate isomerase: I6H45_08380.
* 2-Deoxy-D-ribose 5-phosphate <=> D-Glyceraldehyde 3-phosphate. 2-Deoxy-D-ribose 5-phosphate <=> D-Glyceraldehyde 3-phosphate + Acetaldehyde (R01066, EC 4.1.2.4). Catalysed by deoxyribose-phosphate aldolase: deoC (I6H45_01825).
* 2-Deoxy-D-ribose 5-phosphate <=> Deoxyribose. 2-Deoxy-D-ribose 5-phosphate + ADP <=> Deoxyribose + ATP (R02750, EC 2.7.1.15). Catalysed by ribokinase: I6H45_00285.
* 3-Oxoacyl-[acyl-carrier protein] <=> (3R)-3-Hydroxyacyl-[acyl-carrier protein]. (3R)-3-Hydroxyacyl-[acyl-carrier protein] + NADP+ <=> 3-Oxoacyl-[acyl-carrier protein] + NADPH + H+ (R02767, EC 1.1.1.100). Catalysed by 3-oxoacyl-[acyl-carrier protein] reductase: fabG.
* UDP-N-acetylmuramoyl-L-alanine <=> UDP-N-acetylmuramoyl-L-alanyl-D-glutamate. ATP + UDP-N-acetylmuramoyl-L-alanine + D-Glutamate <=> ADP + Orthophosphate + UDP-N-acetylmuramoyl-L-alanyl-D-glutamate (R02783, EC 6.3.2.9). Catalysed by UDP-N-acetylmuramoylalanine--D-glutamate ligase: murD (I6H45_06085).
* UDP-N-acetylmuramoyl-L-alanyl-gamma-D-glutamyl-L-lysine <=> UDPMurNAc(oyl-L-Ala-D-gamma-Glu-L-Lys-D-Ala-D-Ala). ATP + UDP-N-acetylmuramoyl-L-alanyl-gamma-D-glutamyl-L-lysine + D-Alanyl-D-alanine <=> ADP + Orthophosphate + UDPMurNAc(oyl-L-Ala-D-gamma-Glu-L-Lys-D-Ala-D-Ala) (R04573, EC 6.3.2.10). Catalysed by UDP-N-acetylmuramoyl-tripeptide--D-alanyl-D-alanine ligase: I6H45_07305.
* UDPMurNAc(oyl-L-Ala-D-gamma-Glu-L-Lys-D-Ala-D-Ala) <=> MurAc(oyl-L-Ala-D-gamma-Glu-L-Lys-D-Ala-D-Ala)-diphospho-undecaprenol. UDPMurNAc(oyl-L-Ala-D-gamma-Glu-L-Lys-D-Ala-D-Ala) + di-trans,poly-cis-Undecaprenyl phosphate <=> UMP + MurAc(oyl-L-Ala-D-gamma-Glu-L-Lys-D-Ala-D-Ala)-diphospho-undecaprenol (R05629, EC 2.7.8.13). Catalysed by phospho-N-acetylmuramoyl-pentapeptide-transferase: I6H45_06090.
* MurAc(oyl-L-Ala-D-gamma-Glu-L-Lys-D-Ala-D-Ala)-diphospho-undecaprenol <=> Undecaprenyl-diphospho-N-acetylmuramoyl-(N-acetylglucosamine)-L-alanyl-gamma-D-glutamyl-L-lysyl-D-alanyl-D-alanine. MurAc(oyl-L-Ala-D-gamma-Glu-L-Lys-D-Ala-D-Ala)-diphospho-undecaprenol + UDP-N-acetyl-alpha-D-glucosamine <=> Undecaprenyl-diphospho-N-acetylmuramoyl-(N-acetylglucosamine)-L-alanyl-gamma-D-glutamyl-L-lysyl-D-alanyl-D-alanine + UDP (R05662, EC 2.4.1.227). Catalysed by UDP-N-acetylglucosamine--N-acetylmuramyl-(pentapeptide) pyrophosphoryl-undecaprenol N-acetylglucosamine transferase: murG.
* Undecaprenyl-diphospho-N-acetylmuramoyl-(N-acetylglucosamine)-L-alanyl-gamma-D-glutamyl-L-lysyl-D-alanyl-D-alanine <=> Undecaprenyl-diphospho-N-acetylmuramoyl-(N-acetylglucosamine)-L-alanyl-D-isoglutaminyl-L-lysyl-D-alanyl-D-alanine. ATP + Undecaprenyl-diphospho-N-acetylmuramoyl-(N-acetylglucosamine)-L-alanyl-gamma-D-glutamyl-L-lysyl-D-alanyl-D-alanine + Ammonia <=> ADP + Orthophosphate + Undecaprenyl-diphospho-N-acetylmuramoyl-(N-acetylglucosamine)-L-alanyl-D-isoglutaminyl-L-lysyl-D-alanyl-D-alanine (R05030, EC 6.3.5.13). Catalysed by lipid II isoglutaminyl synthase (glutamine-hydrolysing): I6H45_05070; lipid II isoglutaminyl synthase (glutamine-hydrolysing): I6H45_05075.
* Undecaprenyl-diphospho-N-acetylmuramoyl-(N-acetylglucosamine)-L-alanyl-gamma-D-glutamyl-L-lysyl-D-alanyl-D-alanine <=> Undecaprenyl-diphospho-N-acetylmuramoyl-(N-acetylglucosamine)-L-alanyl-gamma-D-glutamyl-L-lysyl-(L-alanyl)-D-alanyl-D-alanine. L-Alanyl-tRNA + Undecaprenyl-diphospho-N-acetylmuramoyl-(N-acetylglucosamine)-L-alanyl-gamma-D-glutamyl-L-lysyl-D-alanyl-D-alanine <=> tRNA(Ala) + Undecaprenyl-diphospho-N-acetylmuramoyl-(N-acetylglucosamine)-L-alanyl-gamma-D-glutamyl-L-lysyl-(L-alanyl)-D-alanyl-D-alanine (R08779, EC 2.3.2.10). Catalysed by serine/alanine adding enzyme: I6H45_04225.
* XTP <=> Xanthosine 5'-phosphate. XTP + H2O <=> Xanthosine 5'-phosphate + Diphosphate (R02720, EC 3.6.1.66). Catalysed by XTP/dITP diphosphohydrolase: rdgB.
* Pantetheine <=> Pantetheine 4'-phosphate. ATP + Pantetheine <=> ADP + Pantetheine 4'-phosphate (R02971, EC 2.7.1.33). Catalysed by type III pantothenate kinase: I6H45_02745.
* 3-Mercaptolactate <=> Mercaptopyruvate. 3-Mercaptolactate + NAD+ <=> Mercaptopyruvate + NADH + H+ (R03104, EC 1.1.1.27). Catalysed by L-lactate dehydrogenase: I6H45_05645, I6H45_05775.
* UDP-N-acetylmuramoyl-L-alanine <=> UDP-N-acetylmuramate. ATP + UDP-N-acetylmuramate + L-Alanine <=> ADP + Orthophosphate + UDP-N-acetylmuramoyl-L-alanine (R03193, EC 6.3.2.8). Catalysed by UDP-N-acetylmuramate--alanine ligase: murC (I6H45_05005).
* 4-Trimethylammoniobutanal <=> 4-Trimethylammoniobutanoate. 4-Trimethylammoniobutanal + NAD+ + H2O <=> 4-Trimethylammoniobutanoate + NADH + H+ (R03283, EC 1.2.1.3). Catalysed by aldehyde dehydrogenase (NAD+): I6H45_05590.
* Carbamate <=> Carbamoyl phosphate. ATP + Carbamate <=> ADP + Carbamoyl phosphate (R01395, EC 2.7.2.2). Catalysed by carbamate kinase: arcC.
* D-Allose 6-phosphate <=> D-Allulose 6-phosphate (R09030, EC 5.3.1.6). Catalysed by ribose 5-phosphate isomerase B: rpiB.
* L-Selenocysteine <=> L-Alanine + Hydrogen selenide. L-Selenocysteine + Reduced acceptor <=> Hydrogen selenide + L-Alanine + Acceptor (R03599, EC 4.4.1.16). Catalysed by cysteine desulfurase / selenocysteine lyase: I6H45_07270.
* Hydrogen selenide <=> Selenophosphoric acid. ATP + Hydrogen selenide + H2O <=> AMP + Selenophosphoric acid + Orthophosphate (R03595, EC 2.7.9.3). Catalysed by selenide, water dikinase: selD (I6H45_07725).
* Glutaminyl-tRNA <=> L-Glutamyl-tRNA(Gln). Glutaminyl-tRNA + L-Glutamate + Orthophosphate + ADP <=> L-Glutamyl-tRNA(Gln) + L-Glutamine + ATP + H2O (R03905, EC 6.3.5.7). Catalysed by aspartyl-tRNA(Asn)/glutamyl-tRNA(Gln) amidotransferase subunit A: gatA (I6H45_05040); aspartyl-tRNA(Asn)/glutamyl-tRNA(Gln) amidotransferase subunit B: gatB (I6H45_05035); aspartyl-tRNA(Asn)/glutamyl-tRNA(Gln) amidotransferase subunit C: gatC (I6H45_05045).
* L-Glutamyl-tRNA(Gln) <=> L-Glutamate. ATP + L-Glutamate + tRNA(Gln) <=> AMP + Diphosphate + L-Glutamyl-tRNA(Gln) (R03651, EC 6.1.1.24). Catalysed by nondiscriminating glutamyl-tRNA synthetase: I6H45_00605.
* (2S,3S)-3-Hydroxy-2-methylbutanoyl-CoA <=> 2-Methylacetoacetyl-CoA. (2S,3S)-3-Hydroxy-2-methylbutanoyl-CoA + NAD+ <=> 2-Methylacetoacetyl-CoA + NADH + H+ (R04203, EC 1.1.1.35). Catalysed by 3-hydroxyacyl-CoA dehydrogenase: I6H45_00040.
* 2-Methylbut-2-enoyl-CoA <=> (S)-2-Methylbutanoyl-CoA. (S)-2-Methylbutanoyl-CoA + Acceptor <=> 2-Methylbut-2-enoyl-CoA + Reduced acceptor (R03172, EC 1.3.8.1). Catalysed by butyryl-CoA dehydrogenase: I6H45_02080.
* 5-Hydroxyindoleacetaldehyde <=> 5-Hydroxyindoleacetate. 5-Hydroxyindoleacetaldehyde + NAD+ + H2O <=> 5-Hydroxyindoleacetate + H+ + NADH (R04903, EC 1.2.1.3). Catalysed by aldehyde dehydrogenase (NAD+): I6H45_05590.
* L-Selenomethionine <=> Methaneselenol. L-Selenomethionine + H2O <=> Methaneselenol + Ammonia + 2-Oxobutanoate (R04770, EC 4.4.1.11). Catalysed by methionine-gamma-lyase: megL.
* L-Selenomethionine <=> Selenomethionyl-tRNA(Met). ATP + L-Selenomethionine + tRNA(Met) <=> AMP + Diphosphate + Selenomethionyl-tRNA(Met) (R04773, EC 6.1.1.10). Catalysed by methionyl-tRNA synthetase: metG (I6H45_08045).
* trans-3-Chloroacrylic acid <=> trans-3-Chloroallyl aldehyde. trans-3-Chloroallyl aldehyde + H2O <=> trans-3-Chloroacrylic acid + 2 H+ (R05237, EC 1.2.1.3). Catalysed by aldehyde dehydrogenase (NAD+): I6H45_05590.
* cis-3-Chloroacrylic acid <=> cis-3-Chloroallyl aldehyde. cis-3-Chloroallyl aldehyde + H2O <=> cis-3-Chloroacrylic acid + 2 H+ (R05238, EC 1.2.1.3). Catalysed by aldehyde dehydrogenase (NAD+): I6H45_05590.
* Chloroacetic acid <=> Chloroacetaldehyde. Chloroacetaldehyde + NAD+ + H2O <=> Chloroacetic acid + NADH + H+ (R05286, EC 1.2.1.3). Catalysed by aldehyde dehydrogenase (NAD+): I6H45_05590.
* Chloroacetic acid <=> Glycolate. Chloroacetic acid + H2O <=> Glycolate + Hydrochloric acid (R05287, EC 3.8.1.2). Catalysed by 2-haloacid dehalogenase: I6H45_05760.
* L-Allothreonine <=> Glycine. L-Allothreonine <=> Glycine + Acetaldehyde (R06171, EC 4.1.2.48). Catalysed by threonine aldolase: I6H45_00585.
* N-Acetyl-D-galactosamine <=> N-Acetyl-D-galactosamine 6-phosphate. N-Acetyl-D-galactosamine + Protein N(pi)-phospho-L-histidine <=> N-Acetyl-D-galactosamine 6-phosphate + Protein histidine (R08366, EC 2.7.1.-). Catalysed by N-acetylgalactosamine PTS system EIIA component: I6H45_08490; N-acetylgalactosamine PTS system EIIB component: agaV (I6H45_08475); N-acetylgalactosamine PTS system EIIC component: I6H45_08480; N-acetylgalactosamine PTS system EIID component: I6H45_08485.
* D-Galactosamine <=> D-Galactosamine 6-phosphate. D-Galactosamine + Protein N(pi)-phospho-L-histidine <=> D-Galactosamine 6-phosphate + Protein histidine (R08367, EC 2.7.1.-). Catalysed by N-acetylgalactosamine PTS system EIIA component: I6H45_08490.
* scyllo-Inositol <=> 2,4,6/3,5-Pentahydroxycyclohexanone. scyllo-Inositol + NADP+ <=> 2,4,6/3,5-Pentahydroxycyclohexanone + NADPH + H+ (R09954, EC 1.1.1.-). Catalysed by scyllo-inositol 2-dehydrogenase (NADP+): I6H45_00255.
* Propan-2-ol <=> Acetone. Acetone + NADPH + H+ <=> Propan-2-ol + NADP+ (R01550, EC 1.1.1.80). Catalysed by isopropanol dehydrogenase (NADP+): I6H45_07990.
* (S)-2-Aminobutanoate <=> gamma-L-Glutamyl-L-2-aminobutyrate. ATP + L-Glutamate + (S)-2-Aminobutanoate <=> ADP + Orthophosphate + gamma-L-Glutamyl-L-2-aminobutyrate (R10993, EC 6.3.2.2). Catalysed by glutamate---cysteine ligase: I6H45_00270.
* Acyl-[acyl-carrier protein] <=> Acyl phosphate. Acyl-[acyl-carrier protein] + Orthophosphate <=> Acyl phosphate + Acyl-carrier protein (R12240, EC 2.3.1.274). Catalysed by phosphate acyltransferase: plsX (I6H45_03685).

## Other genes on the map
* I6H45_08625: V-type ATP synthase subunit H [K02107]
* I6H45_05230: V-type ATP synthase subunit A [K02117; EC 7.1.2.2, 7.2.2.1]
* I6H45_08595: V-type ATP synthase subunit A [K02117; EC 7.1.2.2, 7.2.2.1]
* I6H45_05225: V-type ATP synthase subunit B [K02118]
* I6H45_08590: V-type ATP synthase subunit B [K02118]
* I6H45_05260: V-type ATPase subunit [K02119]
* I6H45_08605: V-type ATP synthase subunit C [K02119]
* I6H45_05220: V-type ATP synthase subunit D [K02120]
* I6H45_08585: V-type ATP synthase subunit D [K02120]
* I6H45_08610: V-type ATP synthase subunit E [K02121]
* I6H45_05240: V-type ATP synthase subunit F [K02122]
* I6H45_08600: V-type ATP synthase subunit F [K02122]
* I6H45_05250: H(+)-transporting ATPase [K02123]
* I6H45_08620: V-type ATP synthase subunit I [K02123]
* I6H45_05245: ATPase [K02124]
* I6H45_08615: V-type ATP synthase subunit K [K02124]
* nagB (I6H45_08360): glucosamine-6-phosphate deaminase [K02564; EC 3.5.99.6]
* I6H45_04480: penicillin-binding protein 2 [K05364]
* I6H45_06130: transglycosylase domain-containing protein [K05366; EC 2.4.99.28, 3.4.16.4]
* I6H45_03580: penicillin-binding protein [K05515; EC 3.4.16.4]
* I6H45_06485: D-alanyl-D-alanine carboxypeptidase [K07258; EC 3.4.16.4]
* I6H45_02115: M15 family metallopeptidase [K07260; EC 3.4.17.14]

## Modules complete in this genome
* Cysteine biosynthesis, serine => cysteine (M00021)
* C10-C20 isoprenoid biosynthesis, bacteria (M00364)
* Citrate cycle, first carbon oxidation, oxaloacetate => 2-oxoglutarate (M00010)
* Glycolysis, core module involving three-carbon compounds (M00002)
* PRPP biosynthesis, ribose-5P => PRPP (M00005)
* Glycolysis (Embden-Meyerhof pathway), glucose => pyruvate (M00001)
* Pentose phosphate pathway, non-oxidative phase, fructose-6P => ribose-5P (M00007)
* Proline biosynthesis, glutamate => proline (M00015)
* Coenzyme A biosynthesis, pantothenate => CoA (M00120)
* Ascorbate degradation, ascorbate => D-xylulose-5P (M00550)
* V/A-type ATPase, prokaryotes (M00159)
* Phosphate acetyltransferase-acetate kinase pathway, acetyl-CoA => acetate (M00579)
* Pyruvate oxidation, pyruvate => acetyl-CoA (M00307)
* Glycogen degradation, glycogen => glucose-6P (M00855)
* Glycogen biosynthesis, glucose-1P => glycogen/starch (M00854)
* UDP-GlcNAc biosynthesis, prokaryotes, Fru-6P => UDP-GlcNAc (M00909)
* Thiamine salvage pathway, HMP/HET => TMP (M00899)
* UDP-MurNAc biosynthesis, Fru-6P => UDP-MurNAc (M00995)
* UDP-GlcA/GalA biosynthesis, UDP-Glc => UDP-GlcA => UDP-GalA (M00999)

## Related pathways
* Glycolysis / Gluconeogenesis; Citrate cycle (TCA cycle); Pentose phosphate pathway; Pentose and glucuronate interconversions; Fructose and mannose metabolism; Galactose metabolism; Ascorbate and aldarate metabolism; Fatty acid biosynthesis; Fatty acid elongation; Fatty acid degradation; Ubiquinone and other terpenoid-quinone biosynthesis; Oxidative phosphorylation; Arginine biosynthesis; Purine metabolism; Pyrimidine metabolism; Alanine, aspartate and glutamate metabolism; Glycine, serine and threonine metabolism; Cysteine and methionine metabolism; Valine, leucine and isoleucine degradation; Lysine biosynthesis; Lysine degradation; Arginine and proline metabolism; Carbapenem biosynthesis; Histidine metabolism; Benzoate degradation; Tryptophan metabolism; Phenylalanine, tyrosine and tryptophan biosynthesis; beta-Alanine metabolism; Taurine and hypotaurine metabolism; Selenocompound metabolism; D-Amino acid metabolism; Glutathione metabolism; Starch and sucrose metabolism; Amino sugar and nucleotide sugar metabolism; Streptomycin biosynthesis; O-Antigen nucleotide sugar biosynthesis; Exopolysaccharide biosynthesis; Peptidoglycan biosynthesis; Teichoic acid biosynthesis; Glycerolipid metabolism; Inositol phosphate metabolism; Glycerophospholipid metabolism; Pyruvate metabolism; Chloroalkane and chloroalkene degradation; Glyoxylate and dicarboxylate metabolism; Propanoate metabolism; Butanoate metabolism; One carbon pool by folate; Methane metabolism; Carbon fixation by Calvin cycle; Other carbon fixation pathways; Thiamine metabolism; Riboflavin metabolism; Vitamin B6 metabolism; Nicotinate and nicotinamide metabolism; Pantothenate and CoA biosynthesis; Biotin metabolism; Folate biosynthesis; Terpenoid backbone biosynthesis; Nitrogen metabolism; Sulfur metabolism; Biosynthesis of siderophore group nonribosomal peptides
